KBase model GCF_000284335.1: Valine, leucine and isoleucine degradation
Organism: Caldisericum exile AZM16c01
8 reactions and 1 gene.
The model file names no subsystems; reactions are grouped by the subsystem or pathway that their identifiers have in BiGG, VMH, KEGG or MetaCyc, so a group may be only a fragment of its pathway.

1. L-Isoleucine:2-oxoglutarate aminotransferase (rxn01575_c0), EC 2.6.1.42
   2-Oxoglutarate + L-Isoleucine <=> L-Glutamate + 3MOP  (cytosol)
   Genes: CSE_RS00030

2. L-Valine:2-oxoglutarate aminotransferase (rxn00903_c0), EC 2.6.1.42, 2.6.1.6
   2-Oxoglutarate + L-Valine <=> L-Glutamate + 3-Methyl-2-oxobutanoate  (cytosol)
   Genes: CSE_RS00030

3. L-Leucine:2-oxoglutarate aminotransferase (rxn00806_c0), EC 2.6.1.42, 2.6.1.6, 2.6.1.67
   2-Oxoglutarate + L-Leucine <=> L-Glutamate + 4MOP  (cytosol)
   Genes: CSE_RS00030

4. acetyl-CoA:propanoyl-CoA 2-C-acetyltransferase (rxn00676_c0), EC 2.3.1.16, 2.3.1.9
   Acetyl-CoA + Propionyl-CoA => CoA + 2-Methylacetoacetyl-CoA  (cytosol)

5. (2S,3S)-3-hydroxy-2-methylbutanoyl-CoA:NAD+ oxidoreductase (rxn02933_c0), EC 1.1.1.178, 1.1.1.35
   NADH + H+ + 2-Methylacetoacetyl-CoA => NAD + 2-methyl-3-hydroxy-butyryl-CoA  (cytosol)

6. (2S,3S)-3-Hydroxy-2-methylbutanoyl-CoA hydro-liase (rxn02934_c0), EC 4.2.1.17
   2-methyl-3-hydroxy-butyryl-CoA => H2O + Tiglyl-CoA  (cytosol)

7. (S)-3-Hydroxy-3-methylglutaryl-CoA hydro-lyase (trans-3-methylglutaconyl-CoA-forming) (rxn01504_c0), EC 4.2.1.18
   HMG-CoA => H2O + 3-Methylglutaconyl-CoA  (cytosol)

8. 3-Methylcrotonoyl-CoA:carbon-dioxide ligase (ADP-forming) (rxn02889_c0), EC 6.4.1.4
   ADP + Phosphate + H+ + 3-Methylglutaconyl-CoA => ATP + H2CO3 + Dimethylacryloyl-CoA  (cytosol)